Murein Recycling in an organism or community that the file does not name
Subsystem of E. coli iJR904 (bioasp/meneco-pp), a genome-scale metabolic model of an organism or community that the file does not name. It holds 22 reactions.
The model file names no subsystems; reactions are grouped by the subsystem or pathway that their identifiers have in BiGG, VMH, KEGG or MetaCyc, so a group may be only a fragment of its pathway.

reaction | equation | compartment | EC | gene rule | PMID
4PCP: Tetrapeptide L,D-carboxypeptidase | L-alanine-D-glutamate-meso-2,6-diaminoheptanedioate-D-alanine + H2O -> L-alanine-D-glutamate-meso-2,6-diaminoheptanedioate + ala-D | cytosol | - | - | -
ALAALAD: D-alanine-D-alanine dipeptidase | D-Alanyl-D-alanine + H2O -> 2 ala-D | cytosol | 3.4.13.22 | - | -
MDDEP1pp: Murein D,D-endopeptidase (murein4px4p) (periplasm) | H2O + Two disacharide linked murein units, tetrapeptide corsslinked tetrapeptide (A2pm->D-ala) (middle of chain) -> Two linked disacharide tetrapeptide murein units (uncrosslinked, middle of chain) | periplasm | - | - | -
MLTGY1pp: Murein lytic transglycosylase (murein4p4p) (periplasm) | Two linked disacharide tetrapeptide murein units (uncrosslinked, middle of chain) -> 2 N-Acetyl-D-glucosamine(anhydrous)N-Acetylmuramyl-tetrapeptide | periplasm | - | - | -
AGM4PApp: N-Acetyl-D-glucosamine(anhydrous)N-Acetylmuramyl-tetrapeptide amidase (periplasm) | N-Acetyl-D-glucosamine(anhydrous)N-Acetylmuramyl-tetrapeptide + H2O -> L-alanine-D-glutamate-meso-2,6-diaminoheptanedioate-D-alanine + N-Acetyl-D-glucosamine(anhydrous)N-Acetylmuramic acid | periplasm | - | - | -
4PCPpp: Tetrapeptide L,D-carboxypeptidase (periplasm) | L-alanine-D-glutamate-meso-2,6-diaminoheptanedioate-D-alanine + H2O -> L-alanine-D-glutamate-meso-2,6-diaminoheptanedioate + ala-D | periplasm | - | - | -
AGMt2pp: GlcNAc-anhMurNAc transport in via proton symport (periplasm) | N-Acetyl-D-glucosamine(anhydrous)N-Acetylmuramic acid [periplasm] + H+ [periplasm] -> H+ [cytosol] + N-Acetyl-D-glucosamine(anhydrous)N-Acetylmuramic acid [cytosol] | several | - | - | -
AGM4PCPpp: N-Acetyl-D-glucosamine(anhydrous)N-Acetylmuramyl-tetrapeptide L,D-carboxypeptidase (periplasmic) | N-Acetyl-D-glucosamine(anhydrous)N-Acetylmuramyl-tetrapeptide + H2O -> N-Acetyl-D-glucosamine(anhydrous)N-Acetylmuramyl-tripeptide + ala-D | periplasm | - | - | -
AGM3PApp: N-Acetyl-D-glucosamine(anhydrous)N-Acetylmuramyl-tripeptide amidase (periplasm) | N-Acetyl-D-glucosamine(anhydrous)N-Acetylmuramyl-tripeptide + H2O -> L-alanine-D-glutamate-meso-2,6-diaminoheptanedioate + N-Acetyl-D-glucosamine(anhydrous)N-Acetylmuramic acid | periplasm | - | - | -
AGM3Pt2pp: GlcNAc-anhMurNAc tripeptide transport in via proton symport (periplasm) | N-Acetyl-D-glucosamine(anhydrous)N-Acetylmuramyl-tripeptide [periplasm] + H+ [periplasm] -> N-Acetyl-D-glucosamine(anhydrous)N-Acetylmuramyl-tripeptide [cytosol] + H+ [cytosol] | several | - | - | -
AGM3PA: N-Acetyl-D-glucosamine(anhydrous)N-Acetylmuramyl-tripeptide amidase | N-Acetyl-D-glucosamine(anhydrous)N-Acetylmuramyl-tripeptide + H2O -> L-alanine-D-glutamate-meso-2,6-diaminoheptanedioate + N-Acetyl-D-glucosamine(anhydrous)N-Acetylmuramic acid | cytosol | - | - | -
AGM3PH: N-Acetyl-D-glucosamine(anhydrous)N-Acetylmuramyl-tripeptide beta -1,4-N-acetylglucosaminidase | N-Acetyl-D-glucosamine(anhydrous)N-Acetylmuramyl-tripeptide + H2O -> 1,6-anhydrous-N-Acetylmuramyl-tripeptide + N-Acetyl-D-glucosamine | cytosol | - | - | -
AGM4Pt2pp: GlcNAc-anhMurNAc tetrapeptide transport in via proton symport (periplasm) | N-Acetyl-D-glucosamine(anhydrous)N-Acetylmuramyl-tetrapeptide [periplasm] + H+ [periplasm] -> H+ [cytosol] + N-Acetyl-D-glucosamine(anhydrous)N-Acetylmuramyl-tetrapeptide [cytosol] | several | - | - | -
AGM4PCP: N-Acetyl-D-glucosamine(anhydrous)N-Acetylmuramyl-tetrapeptide L,D-carboxypeptidase | N-Acetyl-D-glucosamine(anhydrous)N-Acetylmuramyl-tetrapeptide + H2O -> N-Acetyl-D-glucosamine(anhydrous)N-Acetylmuramyl-tripeptide + ala-D | cytosol | - | - | -
AGM4PH: N-Acetyl-D-glucosamine(anhydrous)N-Acetylmuramyl-tetrapeptide beta -1,4-N-acetylglucosaminidase | N-Acetyl-D-glucosamine(anhydrous)N-Acetylmuramyl-tetrapeptide + H2O -> N-Acetyl-D-glucosamine + 1,6-anhydrous-N-Acetylmuramyl-tetrapeptide | cytosol | - | - | -
AM4PCP: Anhydrous-N-Acetylmuramyl-tetrapeptide L,D-carboxypeptidase | 1,6-anhydrous-N-Acetylmuramyl-tetrapeptide + H2O -> 1,6-anhydrous-N-Acetylmuramyl-tripeptide + ala-D | cytosol | - | - | -
MDDEP2pp: Murein D,D-endopeptidase (murein3px4p) (periplasm) | H2O + Two disacharide linked murein units, tripeptide crosslinked tetrapeptide (A2pm->D-ala) (middle of chain) -> Two linked disacharide tetrapeptide and tripeptide murein units (uncrosslinked, middle of chain) | periplasm | - | - | -
MLTGY2pp: Murein lytic transglycosylase (murein4p3p) (periplasm) | Two linked disacharide tetrapeptide and tripeptide murein units (uncrosslinked, middle of chain) -> N-Acetyl-D-glucosamine(anhydrous)N-Acetylmuramyl-tetrapeptide + N-Acetyl-D-glucosamine(anhydrous)N-Acetylmuramyl-tripeptide | periplasm | - | - | -
MDDEP3pp: Murein D,D-endopeptidase (murein5px4p) (periplasm) | H2O + Two disacharide linked murein units, pentapeptide crosslinked tetrapeptide (A2pm->D-ala) (middle of chain) -> Two linked disacharide pentapeptide and tetrapeptide murein units (uncrosslinked, middle of chain) | periplasm | - | - | -
MDDEP4pp: Murein D,D-endopeptidase (murein4px4px4p) (periplasm) | H2O + Three disacharide linked murein units (tetrapeptide crosslinked tetrapeptide (A2pm->D-ala) & tetrapeptide corsslinked tetrapeptide (A2pm->D-ala)) (middle of chain) -> Three disacharide linked murein units (tetrapeptide crosslinked tetrapeptide (A2pm->D-ala), one uncrosslinked tetrapaptide) (middle of chain) | periplasm | - | - | -
MLDEP2pp: Murein L,D-endopeptidase (murein5px3p) (periplasm) | H2O + Two disacharide linked murein units, pentapeptide corsslinked tripeptide (A2pm->A2pm) (middle of chain) -> Two linked disacharide pentapeptide and tripeptide murein units (uncrosslinked, middle of chain) | periplasm | - | - | -
UM4PL: UDP-N-acetylmuramate:L-alanyl-gamma-D-glutamyl-meso-diaminopimelate-D-alanine ligase | L-alanine-D-glutamate-meso-2,6-diaminoheptanedioate-D-alanine + ATP C10H12N5O13P3 + UDP-N-acetylmuramate -> ADP C10H12N5O10P2 + H+ + Phosphate + UDP-N-acetylmuramoyl-L-alanyl-D-gamma-glutamyl-meso-2,6-diaminopimelate-D-alanine | cytosol | - | - | -